SRR9220622.asm1 (Gibbons-Lab/2021_microbiome_course_data): Valine, leucine, and isoleucine metabolism
Organism: an organism or community that the file does not name
23 reactions and 31 genes.
The model file names no subsystems; reactions are grouped by the subsystem or pathway that their identifiers have in BiGG, VMH, KEGG or MetaCyc, so a group may be only a fragment of its pathway.

reaction | equation | compartment | EC | gene rule | PMID
3AIBT2: L 3 aminoisobutyrate transaminase | L-Alanine + (S)-Methylmalonate semialdehyde <-> L-3-Amino-isobutanoate + Pyruvate | cytosol | - | k141_538_2 | -
ACHBS: 2-aceto-2-hydroxybutanoate synthase | 2-Oxobutanoate + H+ + Pyruvate -> (S)-2-Aceto-2-hydroxybutanoate + CO2 | cytosol | 2.2.1.6 | k141_139_65 or k141_181_195 or k141_181_196 or k141_49_8 or (k141_139_64 and k141_139_65) or (k141_139_65 and k141_181_196) or (k141_181_195 and k141_181_196) or (k141_181_196 and k141_49_8) or (k141_181_196 and k141_538_104) or (k141_484_29 and k141_484_30) | -
KARA2: Ketol-acid reductoisomerase (2-Acetolactate) | (S)-2-Aceto-2-hydroxybutanoate + H+ + NADPH <-> (R)-2,3-Dihydroxy-3-methylpentanoate + NADP+ | cytosol | 1.1.1.86 | k141_139_59 | -
DHAD2: Dihydroxy-acid dehydratase (2,3-dihydroxy-3-methylpentanoate) | (R)-2,3-Dihydroxy-3-methylpentanoate -> (S)-3-Methyl-2-oxopentanoate + H2O | cytosol | 4.2.1.9 | k141_139_62 or k141_411_226 | -
ILETA: Isoleucine transaminase | 2-Oxoglutarate + L-Isoleucine <-> (S)-3-Methyl-2-oxopentanoate + L-Glutamate | cytosol | 2.6.1.42 | k141_139_63 or k141_518_65 | -
LEUTA: Leucine transaminase | 2-Oxoglutarate + L-Leucine <-> 4-Methyl-2-oxopentanoate + L-Glutamate | cytosol | 2.6.1.42, 2.6.1.6, 2.6.1.67 | k141_139_63 or k141_518_65 | -
LEUTAi: Leucine transaminase (irreversible) | 4-Methyl-2-oxopentanoate + L-Glutamate -> 2-Oxoglutarate + L-Leucine | cytosol | 2.6.1.42, 2.6.1.6, 2.6.1.67 | k141_139_63 or k141_290_30 | -
VALTA: Valine transaminase | 2-Oxoglutarate + L-Valine <-> 3-Methyl-2-oxobutanoate + L-Glutamate | cytosol | 2.6.1.42, 2.6.1.6 | k141_139_63 or k141_518_65 | -
IPPS: 2-isopropylmalate synthase | 3-Methyl-2-oxobutanoate + Acetyl-CoA + H2O -> 3-Carboxy-3-hydroxy-4-methylpentanoate + CoA + H+ | cytosol | 2.3.3.13 | k141_181_193 | -
IPPMIb: 2-isopropylmalate hydratase | 2-Isopropylmaleate + H2O <-> 3-Carboxy-3-hydroxy-4-methylpentanoate | cytosol | 4.2.1.33 | k141_181_190 or k141_181_191 or (k141_181_190 and k141_181_191) | -
VPAMTr: Valine-pyruvate aminotransferase | 3-Methyl-2-oxobutanoate + L-Alanine <-> Pyruvate + L-Valine | cytosol | 2.6.1.66 | k141_172_36 | -
ACLS: Acetolactate synthase | H+ + 2 Pyruvate -> (S)-2-Acetolactate + CO2 | cytosol | 2.2.1.6 | k141_139_61 or k141_139_65 or k141_181_195 or k141_181_196 or k141_49_8 or (k141_139_64 and k141_139_65) or (k141_139_65 and k141_181_196) or (k141_181_195 and k141_181_196) or (k141_181_196 and k141_538_104) or (k141_484_29 and k141_484_30) | -
KARA1: Ketol-acid reductoisomerase (2,3-dihydroxy-3-methylbutanoate) | (R)-2,3-Dihydroxy-3-methylbutanoate + NADP+ <-> (S)-2-Acetolactate + H+ + NADPH | cytosol | 1.1.1.383, 1.1.1.86 | k141_139_59 | -
3HBCOAHL: 3-hydroxyisobutyryl-CoA hydrolase | (S)-3-Hydroxyisobutyryl-CoA + H2O -> 3-Hydroxy-2-methylpropanoate + CoA + H+ | cytosol | 3.1.2.4 | k141_147_71 | -
DHAD1: Dihydroxy-acid dehydratase (2,3-dihydroxy-3-methylbutanoate) | (R)-2,3-Dihydroxy-3-methylbutanoate -> 3-Methyl-2-oxobutanoate + H2O | cytosol | 4.2.1.9 | k141_139_62 or k141_411_226 | -
IBHH | 2 methylbutyraldehyde + NADH <-> H+ + Isobutanol + NAD+ | cytosol | - | k141_172_57 or k141_373_1 | -
IPMD: 3-isopropylmalate dehydrogenase | 3-Carboxy-2-hydroxy-4-methylpentanoate + NAD+ -> 3-Carboxy-4-methyl-2-oxopentanoate + H+ + NADH | cytosol | 1.1.1.85 | k141_181_192 or k141_411_175 or k141_518_1 | -
OMCDC: 2-Oxo-4-methyl-3-carboxypentanoate decarboxylation | 3-Carboxy-4-methyl-2-oxopentanoate + H+ -> 4-Methyl-2-oxopentanoate + CO2 | cytosol | 1.1.1.85 | k141_181_192 or k141_518_1 (can also be spontaneous) | -
IPPMIa: 3-isopropylmalate dehydratase | 3-Carboxy-2-hydroxy-4-methylpentanoate <-> 2-Isopropylmaleate + H2O | cytosol | 4.2.1.33 | k141_181_190 or k141_181_191 or (k141_181_190 and k141_181_191) | -
IVCS: Isovaleryl CoA synthetase | 3-Methylbutanoic acid + ATP + CoA -> AMP + Isovaleryl-CoA + Diphosphate | cytosol | - | k141_411_180 | -
MMSAD1: Methylmalonate semialdehyde dehydrogenase | 2-Methyl-3-oxopropanoate + CoA + NAD+ -> CO2 + NADH + Propanoyl-CoA | cytosol | 1.2.1.27 | k141_137_58 | -
THRD_L: L-threonine deaminase | L-Threonine -> 2-Oxobutanoate + Ammonium | cytosol | 4.3.1.19 | k141_139_61 or k141_181_195 or k141_181_196 or k141_321_49 or k141_403_68 or k141_411_189 | -
ilvg: Isoleucine biosynthesi step i | 2-Oxobutanoate + Hydroxy ethyl Thiamin diphosphate -> (S)-2-Aceto-2-hydroxybutanoate + Thiamine diphosphate | cytosol | - | (k141_139_64 and k141_139_65) or (k141_181_195 and k141_181_196) or (k141_484_29 and k141_484_30) | -